Carbon fixation pathways in prokaryotes - Polynucleobacter sp. KF022
KEGG pathway polk00720
Organism: Polynucleobacter sp. KF022 (Prokaryotes > Bacteria > Betaproteobacteria > Polynucleobacter)
The steps and any description are KEGG's general ones. This genome's genes are matched to them by orthology.
Only part of this genome's gene assignments is listed here.
Class: Metabolism > Energy metabolism

Reactions
* Acetyl-CoA => Malonyl-CoA. ATP + Acetyl-CoA + HCO3- <=> ADP + Orthophosphate + Malonyl-CoA (R00742, EC 6.4.1.2). Catalysed by acetyl-CoA carboxylase, biotin carboxylase subunit: accC (PKF022_02150); acetyl-CoA carboxylase carboxyl transferase subunit beta: accD (PKF022_08060); acetyl-CoA carboxylase biotin carboxyl carrier protein: accB_1 (PKF022_02160), accB_2 (PKF022_05160).
* Succinate <=> Fumarate. Quinone + Succinate <=> Hydroquinone + Fumarate (R02164, EC 1.3.5.1). Catalysed by succinate dehydrogenase flavoprotein subunit: sdhA (PKF022_07920); succinate dehydrogenase iron-sulfur subunit: sdhB-1 (PKF022_07930); succinate dehydrogenase cytochrome b subunit: sdhC (PKF022_07900); succinate dehydrogenase membrane anchor subunit: sdhD (PKF022_07910).
* Phosphoenolpyruvate => Oxaloacetate. Orthophosphate + Oxaloacetate <=> H2O + Phosphoenolpyruvate + CO2 (R00345, EC 4.1.1.31). Catalysed by phosphoenolpyruvate carboxylase: ppc (PKF022_14730).
* Oxaloacetate => (S)-Malate. (S)-Malate + NAD+ <=> Oxaloacetate + NADH + H+ (R00342, EC 1.1.1.37). Catalysed by malate dehydrogenase: mdH (PKF022_07880).
* Succinate => Succinyl-CoA. ATP + Succinate + CoA <=> ADP + Orthophosphate + Succinyl-CoA (R00405, EC 6.2.1.5). Catalysed by succinyl-CoA synthetase alpha subunit: sucD (PKF022_16410); succinyl-CoA synthetase beta subunit: sucC (PKF022_16420).
* 2-Oxoglutarate => Isocitrate. Isocitrate + NADP+ <=> 2-Oxoglutarate + CO2 + NADPH + H+ (R00267, EC 1.1.1.42). Catalysed by isocitrate dehydrogenase: icd2 (PKF022_03990).
* Isocitrate => cis-Aconitate. Isocitrate <=> cis-Aconitate + H2O (R01900, EC 4.2.1.3). Catalysed by aconitate hydratase 2 / 2-methylisocitrate dehydratase: acnB (PKF022_09580).
* cis-Aconitate => Citrate. Citrate <=> cis-Aconitate + H2O (R01325, EC 4.2.1.3). Catalysed by aconitate hydratase 2 / 2-methylisocitrate dehydratase: acnB.
* 10-Formyltetrahydrofolate => 5,10-Methenyltetrahydrofolate. 5,10-Methenyltetrahydrofolate + H2O <=> 10-Formyltetrahydrofolate + H+ (R01655, EC 3.5.4.9). Catalysed by methylenetetrahydrofolate dehydrogenase (NADP+) / methenyltetrahydrofolate cyclohydrolase: folD (PKF022_07630).
* 5,10-Methenyltetrahydrofolate => 5,10-Methylenetetrahydrofolate. 5,10-Methylenetetrahydrofolate + NADP+ <=> 5,10-Methenyltetrahydrofolate + NADPH (R01220, EC 1.5.1.5). Catalysed by methylenetetrahydrofolate dehydrogenase (NADP+) / methenyltetrahydrofolate cyclohydrolase: folD.
* 5,10-Methylenetetrahydrofolate => 5-Methyltetrahydrofolate. 5-Methyltetrahydrofolate + NAD+ <=> 5,10-Methylenetetrahydrofolate + NADH + H+ (R07168, EC 1.5.1.54). Catalysed by methylenetetrahydrofolate reductase (NADH): metF (PKF022_18000).
* Acetyl phosphate <=> Acetate. ATP + Acetate <=> ADP + Acetyl phosphate (R00315, EC 2.7.2.1). Catalysed by acetate kinase: ackA (PKF022_05250).
* Acetate => Acetyl-CoA. ATP + Acetate + CoA <=> AMP + Diphosphate + Acetyl-CoA (R00235, EC 6.2.1.1). Catalysed by acetyl-CoA synthetase: acsA (PKF022_10910).
